One subsystem of GCA_013304445.1 (dienerlab/2026_strain_course), a genome-scale metabolic model of an organism or community that the file does not name: 5 reactions and 1 gene.

1. ATP:4-amino-5-hydroxymethyl-2-methylpyrimidine 5-phosphotransferase, EC 2.7.1.49
   ATP + Toxopyrimidine => H+ + ADP + 4-Amino-5-phosphomethyl-2-methylpyrimidine  (cytosol)
   Genes: JAAITA010000018_1_22
   KEGG R03471; MetaNetX MNXR100664

2. ATP:4-amino-2-methyl-5-phosphomethylpyrimidine phosphotransferase, EC 2.7.4.7
   H+ + ATP + 4-Amino-5-phosphomethyl-2-methylpyrimidine <=> ADP + 4-Amino-2-methyl-5-diphosphomethylpyrimidine  (cytosol)
   Genes: JAAITA010000018_1_22
   KEGG R04509; MetaNetX MNXR103045

3. 2-methyl-4-amino-5-hydroxymethylpyrimidine-diphosphate:4-methyl-5-(2-phosphoethyl)-thiazole 2-methyl-4-aminopyridine-5-methenyltransferase, EC 2.5.1.3
   4-Methyl-5--2-phosphoethyl-thiazole + 4-Amino-2-methyl-5-diphosphomethylpyrimidine => PPi + Thiamine phosphate  (cytosol)
   Genes: JAAITA010000018_1_22
   KEGG R03223; MetaNetX MNXR104908

4. thiamin monophosphate phosphohydrolase, EC 3.1.3.1
   H2O + Thiamine phosphate => Phosphate + Thiamin  (cytosol)
   KEGG R02135; MetaNetX MNXR104823

5. thiamine-phosphate diphosphorylase, EC 2.5.1.3
   H+ + 4-Amino-2-methyl-5-diphosphomethylpyrimidine + 2-(2-Carboxy-4-methylthiazol-5-yl)ethyl phosphate => PPi + CO2 + Thiamine phosphate  (cytosol)
   Genes: JAAITA010000018_1_22

Subsystem: thiamine salvage IV (yeast)